# Cardiolipin Biosynthesis CL(15:0/22:0/i-24:0/i-24:0) (SMP0222289, PW223982)

Organism: Homo sapiens
Category: Metabolite Pathway / Metabolic

## Reactions among these elements
1. Dihydroxyacetone phosphate + NADH => Glycerol 3-phosphate + NAD; enzyme: Glycerol-3-phosphate dehydrogenase [NAD(+)], cytoplasmic (GPD1)
2. CDP-DG(15:0/15:0) + Glycerol 3-phosphate => PGP(15:0/15:0) + Cytidine monophosphate; enzyme: CDP-diacylglycerol--glycerol-3-phosphate 3-phosphatidyltransferase, mitochondrial

## Proteins
Glycerol-3-phosphate dehydrogenase [NAD(+)], cytoplasmic (GPD1, P21695); 1-Acyl-sn-glycerol-3-phosphate acyltransferase epsilon (AGPAT5, Q9NUQ2); Phosphatidate cytidylyltransferase 2 (CDS2, O95674); CDP-diacylglycerol--glycerol-3-phosphate 3-phosphatidyltransferase, mitochondrial (PGS1, Q32NB8); Phosphatidylglycerophosphatase and protein-tyrosine phosphatase 1 (PTPMT1, Q8WUK0); Cardiolipin synthase (CRLS1, Q9UJA2); Glycerol-3-phosphate acyltransferase

## Genes in the diagram
GPAM

## Metabolites
CDP-DG(15:0/15:0); Coenzyme A; Cytidine monophosphate; Cytidine triphosphate; Dihydroxyacetone phosphate; Glycerol 3-phosphate; Hydrogen Ion; LysoPA(15:0/0:0); NAD; NADH; Oleoyl-CoA; PA(15:0/15:0); PG(16:0/16:0); PGP(15:0/15:0); Phosphate; Pyrophosphate; Tetradecanoyl-CoA ; Water

## Description
Cardiolipin (CL) is an important component of the inner mitochondrial membrane where it constitutes about 20% of the total lipid composition. It is essential for the optimal function of numerous enzymes that are involved in mitochondrial energy metabolism (Wikipedia). Cardiolipin biosynthesis occurs mainly in the mitochondria, but there also exists an alternative synthesis route for CDP-diacylglycerol that takes place in the endoplasmic reticulum. This second route may supplement this pathway. All membrane-localized enzymes are coloured dark green in the image. First, dihydroxyacetone phosphate (or glycerone phosphate) from glycolysis is used by the cytosolic enzyme glycerol-3-phosphate dehydrogenase [NAD(+)] to synthesize sn-glycerol 3-phosphate. Second, the mitochondrial outer membrane enzyme glycerol-3-phosphate acyltransferase esterifies an acyl-group to the sn-1 position of sn-glycerol 3-phosphate to form 1-acyl-sn-glycerol 3-phosphate (lysophosphatidic acid or LPA). Third, the enzyme 1-acyl-sn-glycerol-3-phosphate acyltransferase converts LPA into phosphatidic acid (PA or 1,2-diacyl-sn-glycerol 3-phosphate) by esterifying an acyl-group to the sn-2 position of the glycerol backbone. PA is then transferred to the inner mitochondrial membrane to continue cardiolipin synthesis. Fourth, magnesium-dependent phosphatidate cytidylyltransferase catalyzes the conversion of PA into CDP-diacylglycerol. Fifth, CDP-diacylglycerol--glycerol-3-phosphate 3-phosphatidyltransferase synthesizes phosphatidylglycerophosphate (PGP). Sixth, phosphatidylglycerophosphatase and protein-tyrosine phosphatase dephosphorylates PGP to form phosphatidylglycerol (PG). Last, cardiolipin synthase catalyzes the synthesis of cardiolipin by transferring a phosphatidyl group from a second CDP-diacylglycerol to PG. It requires a divalent metal cation cofactor.

## References
PMID 16678169, PMID 21173190, PMID 22409430, PMID 18238778, PMID 16460752, PMID 24549054, PMID 7772607, PMID 14702039, PMID 17974005